Organism: Homo sapiens
Category: Metabolite Pathway / Metabolic

Description:
A triglyceride (TG, triacylglycerol, TAG, or triacylglyceride) is an ester derived from glycerol and three fatty acids. Triglycerides are the main constituents of body fat in humans and other animals, as well as vegetable fat. They are also present in the blood to enable the bidirectional transference of adipose fat and blood glucose from the liver, and are a major component of human skin oils. (Wikipedia) De novo biosynthesis of triglycerides is also known as the phosphatidic acid pathway, and it is mainly associated with the liver and adipose tissue. All membrane-localized enzymes are coloured dark green in the image. First, dihydroxyacetone phosphate (or glycerone phosphate) from glycolysis is used by the cytosolic enzyme glycerol-3-phosphate dehydrogenase [NAD(+)] to synthesize sn-glycerol 3-phosphate. Second, the mitochondrial outer membrane enzyme glycerol-3-phosphate acyltransferase esterifies an acyl-group to the sn-1 position of sn-glycerol 3-phosphate to form 1-acyl-sn-glycerol 3-phosphate (lysophosphatidic acid or LPA). The next three steps are localized to the endoplasmic reticulum membrane. The enzyme 1-acyl-sn-glycerol-3-phosphate acyltransferase converts LPA into phosphatidic acid (1,2-diacyl-sn-glycerol 3-phosphate) by esterifying an acyl-group to the sn-2 position of the glycerol backbone. Next, magnesium-dependent phosphatidate phosphatase catalyzes the conversion of phosphatidic acid into diacylglycerol. Last, the enzyme diacylglycerol O-acyltransferase synthesizes triacylglycerol from diacylglycerol and a fatty acyl-CoA.

Reactions and transport:
1. NADH + Dihydroxyacetone phosphate + Hydrogen Ion => NAD + Glycerol 3-phosphate; enzyme: Glycerol-3-phosphate dehydrogenase [NAD(+)], cytoplasmic (GPD1)
2. Pentadecanoyl-CoA + Glycerol 3-phosphate => Coenzyme A + LPA(15:0/0:0); enzyme: Glycerol-3-phosphate acyltransferase 1, mitochondrial (GPAM)
3. Oleoyl-CoA + LPA(15:0/0:0) => Coenzyme A + PA(15:0/18:1(9Z)); enzyme: 1-acyl-sn-glycerol-3-phosphate acyltransferase alpha (AGPAT1)
4. Water + PA(15:0/18:1(9Z)) => DG(15:0/18:1(9Z)/0:0) + Phosphate; enzyme: Phosphatidate phosphatase LPIN1 (LPIN1)
5. DG(15:0/18:1(9Z)/0:0) + Palmityl-CoA => Coenzyme A + TG(15:0/18:1(9Z)/16:0)[iso6]; enzyme: Diacylglycerol O-acyltransferase 1 (DGAT1)

Linked pathways:
Glycolysis via Dihydroxyacetone phosphate

Proteins:
Glycerol-3-phosphate acyltransferase 1, mitochondrial (GPAM, Q9HCL2); Glycerol-3-phosphate dehydrogenase [NAD(+)], cytoplasmic (GPD1, P21695); 1-acyl-sn-glycerol-3-phosphate acyltransferase alpha (AGPAT1, Q99943); Diacylglycerol O-acyltransferase 1 (DGAT1, O75907); Phosphatidate phosphatase LPIN1 (LPIN1, Q14693)

Metabolites:
Coenzyme A; DG(15:0/18:1(9Z)/0:0); Dihydroxyacetone phosphate; Glycerol 3-phosphate; Hydrogen Ion; LPA(15:0/0:0); NAD; NADH; Oleoyl-CoA; PA(15:0/18:1(9Z)); Palmityl-CoA; Pentadecanoyl-CoA; Phosphate; TG(15:0/18:1(9Z)/16:0)[iso6]; Water

References:
PMID 18238778, PMID 21873652, PMID 16214399, PMID 8944226, PMID 24549054, PMID 7772607, PMID 14702039, PMID 17974005

Pathway: De Novo Triacylglycerol Biosynthesis TG(15:0/18:1(9Z)/16:0) (SMP0016183, PW017058)